4_Group3_ENRICHMENT (AuReMe/MeneVal): reductive acetyl coenzyme A pathway I (homoacetogenic bacteria)
Organism: an organism or community that the file does not name
4 reactions and 9 genes.
The model file names no subsystems; reactions are grouped by the subsystem or pathway that their identifiers have in BiGG, VMH, KEGG or MetaCyc, so a group may be only a fragment of its pathway.

1. Formate:NADP+ oxidoreductase
   NADP+ + formate ⇌ NADPH + CO2  (cytosol)
   Genes: c3456

2. Formate:tetrahydrofolate ligase (ADP-forming)
   ATP + a tetrahydrofolate + formate → phosphate + ADP + an N10-formyltetrahydrofolate  (cytosol)
   Genes: c2602

3. carbon-monoxide dehydrogenase (ferredoxin)
   2 an oxidized ferredoxin [iron-sulfur] cluster + carbon monoxide + H2O ⇌ 2 H+ + CO2 + 2 a reduced ferredoxin [iron-sulfur] cluster  (cytosol)
   Genes: (c1006) or (c3446)

4. RXN-21797
   a 5-methyltetrahydrofolate + 2 NAD+ + 2 a reduced ferredoxin [iron-sulfur] cluster ⇌ a 5,10-methylenetetrahydrofolate + 2 an oxidized ferredoxin [iron-sulfur] cluster + 2 NADH  (cytosol)
   Genes: (c1025) or (c3464) or (c3456) or (c2995) or (c2679) or (c3974)

Genes: c1006, c3446, c3456, c2602, c1025, c3464, c2995, c2679, c3974